Teichoic acid biosynthesis - Synechococcus sp. JA-3-3Ab
KEGG pathway cya00552
Organism: Synechococcus sp. JA-3-3Ab (Prokaryotes > Bacteria > Cyanobacteriota > Synechococcus)
The steps and any description are KEGG's general ones. This genome's genes are matched to them by orthology.
Class: Metabolism > Glycan biosynthesis and metabolism

Teichoic acids (TAs) are a class of cell surface glycopolymers found in the cell wall of Gram-positive bacteria. They are anionic polymers consisting of glycerol phosphate (GroP) or ribitol phosphate (RboP) repeat units linked by phosphodiester bonds. There are two types of teichoic acids: wall teichoic acid (WTA), which is attached to peptidoglycan by a disaccharide linkage unit, and lipoteichoic acid (LTA), which is attached to the plasma membrane by the Glc-DAG anchor. The repat units of both WTA and LTA may further be modified by glycosyl residues and/or D-alanine esters, generating structural variations.

Reactions
* di-trans,poly-cis-Undecaprenyl diphosphate => di-trans,poly-cis-Undecaprenyl phosphate. di-trans,poly-cis-Undecaprenyl diphosphate + H2O <=> di-trans,poly-cis-Undecaprenyl phosphate + Orthophosphate (R05627, EC 3.6.1.27). Catalysed by undecaprenyl-diphosphatase: CYA_0087.
* UDP-N-acetyl-D-glucosamine + di-trans,poly-cis-Undecaprenyl phosphate => N-Acetyl-alpha-D-glucosaminyl-diphospho-ditrans,octacis-undecaprenol. UDP-N-acetyl-D-glucosamine + di-trans,poly-cis-Undecaprenyl phosphate <=> N-Acetyl-alpha-D-glucosaminyl-diphospho-ditrans,octacis-undecaprenol + UMP (R12859, EC 2.7.8.33). Catalysed by UDP-GlcNAc:undecaprenyl-phosphate/decaprenyl-phosphate GlcNAc-1-phosphate transferase: CYA_2016.
* N-Acetyl-alpha-D-glucosaminyl-diphospho-ditrans,octacis-undecaprenol + UDP-N-acetyl-D-mannosamine => N-Acetyl-beta-D-mannosaminyl-(1->4)-N-acetyl-alpha-D-glucosaminyl-diphospho-ditrans,octacis-undecaprenol. UDP-N-acetyl-D-mannosamine + N-Acetyl-alpha-D-glucosaminyl-diphospho-ditrans,octacis-undecaprenol <=> N-Acetyl-beta-D-mannosaminyl-(1->4)-N-acetyl-alpha-D-glucosaminyl-diphospho-ditrans,octacis-undecaprenol + UDP (R06129, EC 2.4.1.187). Catalysed by N-acetylglucosaminyldiphosphoundecaprenol N-acetyl-beta-D-mannosaminyltransferase: CYA_0146.

Other genes on the map
* CYA_1077: putative cell envelope-related function transcriptional attenuator [K01005; EC 2.7.8.-]
